iECs_1301 (pascalaldo/bigg_models_data): Unassigned
Organism: an organism or community that the file does not name
28 reactions and 34 genes.

- trans-Aconitate ⇌ cis-Aconitate in the cytosol. aconitate isomerase (spontaneous) (EC 5.3.3.7), spontaneous (no gene).
- S-Adenosyl-L-methionine + trans-Aconitate → S-Adenosyl-L-homocysteine + E-3-carboxy-2-pentenedioate 6-methyl ester in the cytosol. Trans-aconitate methyltransferase (EC 2.1.1.144), encoded by ECs2126.
- phosphatidylethanolamine (dihexadecanoyl, n-C16:0) + applipoprotein → 2-Acyl-sn-glycero-3-phosphoethanolamine (n-C16:0) + lipoprotein in the periplasm. apolipoprotein N-acyltransferase (phosphatidylethanolamine, periplasm), encoded by ECs0695 and ECs2384.
- applipoprotein + Phosphatidylglycerol (dihexadecanoyl, n-C16:0) → 2-Acyl-sn-glycero-3-phosphoglycerol (n-C16:0) + lipoprotein in the periplasm. apolipoprotein N-acyltransferase (phosphatidylglycerol, periplasm), encoded by ECs0695 and ECs2384.
- ATP + H2O → Phosphate + H+ + ADP in the cytosol. ATP maintenance requirement (EC 3.6.1.15, 3.6.1.3, 3.6.1.5), no gene assigned.
- 2 Hydrogen peroxide → O2 + 2 H2O in the cytosol. catalase (EC 1.11.1.21, 1.11.1.6), encoded by ECs2438 or ECs4871. Closed in the default model.
- Ammonium + CO2 + ATP ⇌ Carbamoyl phosphate + 2 H+ + ADP in the cytosol. Carbamate kinase (EC 2.7.2.2), encoded by ECs0583 or ECs0372 or ECs3747.
- NAD+ + Choline → NADH + H+ + Betaine aldehyde in the cytosol. choline dehydrogenase (EC 1.1.1, 1.1.1.1), encoded by ECs0357.
- NAD+ + Betaine aldehyde + H2O → NADH + 2 H+ + Glycine betaine in the cytosol. betaine-aldehyde dehydrogenase (EC 1.2.1.8), encoded by ECs0358.
- NADP+ + Betaine aldehyde + H2O → 2 H+ + Glycine betaine + NADPH in the cytosol. betaine-aldehyde dehydrogenase (EC 1.2.1.8), encoded by ECs0358.
- Thiosulfate + Hydrogen cyanide → Thiocyanate + H+ + Sulfite in the cytosol. Cyanide sulfurtransferase (EC 2.8.1.1), encoded by ECs4268.
- periplasmic protein disulfide isomerase I (reduced) [periplasm] + Ubiquinone-8 [cytosol] → periplasmic protein disulfide isomerase I (oxidized) [periplasm] + Ubiquinol-8 [cytosol]. DsbA protein reoxidation reaction (aerobic), encoded by ECs4783 and ECs1680.
- periplasmic protein disulfide isomerase I (reduced) [periplasm] + Menaquinone 8 [cytosol] → Menaquinol 8 [cytosol] + periplasmic protein disulfide isomerase I (oxidized) [periplasm]. DsbA protein reoxidation reaction (anaerobic), encoded by ECs4783 and ECs1680.
- 2 Reduced glutathione + protein disulfide isomerase II (oxidized) → protein disulfide isomerase II (reduced) + Oxidized glutathione in the periplasm. DsbC:glutathione thiotransferase, encoded by ECs3765.
- fused thiol:disulfide interchange protein (oxidized) + Reduced thioredoxin → Oxidized thioredoxin + fused thiol:disulfide interchange protein (reduced) in the cytosol. DsbD reductase, encoded by (ECs5117 and ECs3448) or (ECs5117 and ECs4714).
- 2 Reduced glutathione + periplasmic disulfide isomerase/thiol-disulphide oxidase (oxidized) → periplasmic disulfide isomerase/thiol-disulphide oxidase (reduced) + Oxidized glutathione in the periplasm. DsbG:glutathione thiotransferase, encoded by ECs0643.
- 2 flavodoxin semi oxidized + NADPH → H+ + NADP+ + 2 Flavodoxin reduced in the cytosol. flavodoxin reductase (NADPH), encoded by (ECs0715 and ECs4849) or (ECs3767 and ECs4849).
- glutaredoxin (oxidized) + 2 Reduced glutathione → glutaredoxin (reduced) + Oxidized glutathione in the cytosol. glutaredoxin reductase (EC 1.8.4.2), encoded by ECs1442 or ECs4488 or ECs2363 or ECs0929.
- 2 Reduced glutathione + Hydrogen peroxide → Oxidized glutathione + 2 H2O in the cytosol. glutathione peridoxase (EC 1.11.1.9), encoded by ECs2417.
- CO2 + H2O ⇌ Bicarbonate + H+ in the cytosol. HCO3 equilibration reaction (EC 4.2.1.1), encoded by ECs0130 or ECs0392.
- Oxalureate + Phosphate → Carbamoyl phosphate + Oxamate in the cytosol. oxamate transcarbamoylase (EC 2.1.3.5), no gene assigned.
- H2O + Phosphonate → H2 + Phosphate in the periplasm. Phosphonate hydrogenase (periplasm), encoded by ECs0433.
- Selenide + ATP + H2O → AMP + Phosphate + Selenophosphate in the cytosol. Selenophosphate synthase (EC 2.7.9.3), encoded by ECs2470.
- 2 H+ + 2 Superoxide anion → O2 + Hydrogen peroxide in the cytosol. superoxide dismutase (EC 1.15.1.1), encoded by ECs4834 or ECs2365. Closed in the default model.
- 2 Superoxide anion + 2 H+ → O2 + Hydrogen peroxide in the periplasm. superoxide dismutase (EC 1.15.1.1), encoded by ECs2355. Closed in the default model.
- Reduced thioredoxin + Hydrogen peroxide → Oxidized thioredoxin + 2 H2O in the cytosol. hydrogen peroxide reductase (thioredoxin) (EC 1.11.1.15, 1.11.1.16), encoded by (ECs3342 and ECs4714) or (ECs3342 and ECs3448) or ECs2417.
- Urate + O2 + 2 H2O → Hydrogen peroxide + CO2 + Allantoin in the cytosol. uricase (EC 1.7.3.3), no gene assigned.
- H+ + flavodoxin-oxidized + NADPH → flavodoxin-reduced + NADP+ in the cytosol. flavodoxin reductase NADPH (EC 1.19.1.1, 1.19.1.), encoded by (ECs0715 and ECs4849) or (ECs3767 and ECs4849).

Genes: ECs2126, ECs0695, ECs2384, ECs0358, ECs2438, ECs4871, ECs0583, ECs0372, ECs3747, ECs0357, ECs4268, ECs4783, ECs1680, ECs3765, ECs5117, ECs3448, ECs4714, ECs0643, ECs0715, ECs4849, ECs3767, ECs1442, ECs4488, ECs2363, ECs0929, ECs2417, ECs0130, ECs0392, ECs0433, ECs2470, ECs4834, ECs2365, ECs2355, ECs3342